Methane metabolism in Streptococcus pneumoniae TIGR4
Subsystem of 170187.11 (emmamglass/PATHGENN), a genome-scale metabolic model of Streptococcus pneumoniae TIGR4. It holds 5 reactions and 7 genes.
The model file names no subsystems; reactions are grouped by the subsystem or pathway that their identifiers have in BiGG, VMH, KEGG or MetaCyc, so a group may be only a fragment of its pathway.
Gene identifiers with a prefix, such as fnc:HMPREF0946_01282, appear to be sequence matches in KEGG and can belong to other species.

- H4MPT + L-Serine ⇌ 5,10-Methylenetetrahydromethanopterin + H2O + Glycine in the cytosol. 5,10-methylenetetrahydromethanopterin:glycine hydroxymethyltransferase (EC 2.1.2.-, 2.1.2.1), encoded by fnc:HMPREF0946_01282 or spn:SP_1024.
- D-arabino-6-Phospho-hex-3-ulose ⇌ D-fructose-6-phosphate in the cytosol. D-Arabino-Hex-3-Ulose-6-Phosphate Isomerase (EC 5.3.1.27), encoded by trs:Terro_1473 or mst:Msp_0247.
- ATP + D-fructose-6-phosphate ⇌ ADP + H+ + D-fructose-1,6-bisphosphate in the cytosol. Phosphofructokinase (EC 2.7.1.11), encoded by spn:SP_0896.
- Glycerone-phosphate + Glyceraldehyde3-phosphate ⇌ D-fructose-1,6-bisphosphate in the cytosol. Fructose-Bisphosphate Aldolase, Putative (EC 4.1.2.13), encoded by spn:SP_0605.
- 7,8-didemethyl-8-hydroxy-5-deazariboflavin + lactyl-(2)-diphospho-(5')-guanosine → 10-[(2S,3S,4R)-5-{[(1S)-1-carboxylatoethyl phosphonato]oxy}-2,3,4-trihydroxypentyl]-8-hydroxy- 2,4-dioxo-2H,3H,4H,10H-pyrimido[4,5-b]quinolin-3-ide + H+ + GMP in the cytosol. (2S)-Lactyl-2-Diphospho-5'-Guanosine:7,8-Didemethyl-8-Hydroxy-5-Deazariboflavin Lactylphosphotransferase (EC 2.7.8.28), encoded by mla:Mlab_0152.

Genes: fnc:HMPREF0946_01282, spn:SP_1024, trs:Terro_1473, mst:Msp_0247, spn:SP_0896, mla:Mlab_0152, spn:SP_0605